Lipid & Cell Wall Metabolism in an organism or community that the file does not name
Subsystem of iAalg (maureencarey/paradigm), a genome-scale metabolic model of an organism or community that the file does not name. It holds 6 reactions.
The model file names no subsystems; reactions are grouped by the subsystem or pathway that their identifiers have in BiGG, VMH, KEGG or MetaCyc, so a group may be only a fragment of its pathway.

reaction | equation | compartment | EC | gene rule | PMID
CDGGGPP3 | CDP-2,3-digeranylgeranyl-sn-glycerol + Glycerol 1-phosphate → CMP + 2,3-di-O-geranyl-sn-glycerol-1-phospho-3'-sn-glycerol phosphate + H+ | cytoplasm | - | - | -
GRTT2 | 3-hydroxy-geranyl diphsophate + Isopentenyl diphosphate → 3-hydroxy-farnesyl diphosphate + Diphosphate | cytoplasm | - | - | -
FRTT2 | 3-hydroxy-farnesyl diphosphate + Isopentenyl diphosphate → 3-hydroxy-geranylgeranyl diphosphate + Diphosphate | cytoplasm | - | - | -
AGAIAGT | 2,3-O-phytanyl-sn-glycero-1-phospho-myo-inositol + UDP-N-acetyl-D-glucosamine → N-Acetyl-D-glucosaminyl archaetidylinositol + H+ + UDP | cytoplasm | - | - | -
CDP-Diacylglycerol synthetase (Saureus) | CTP + H+ + 0.02 Phosphatidate (Saureus) → 0.02 CDPdiacylglycerol (Saureus) + Diphosphate | cytoplasm | - | - | -
CDGGGPP4 | CDP-2-O-(3'-hydroxy)geranyl-3-O-geranyl-sn-glycerol + Glycerol 1-phosphate → 2-O-(3'-hydroxy)geranyl-3-O-geranyl-sn-glycerol-1-phospho-3'-sn-glycerol phosphate + CMP + H+ | cytoplasm | - | - | -